SO4ASSIM-PWY2 in an organism or community that the file does not name
Subsystem of GCA_025147485.1 (dienerlab/2026_strain_course), a genome-scale metabolic model of an organism or community that the file does not name. It holds 4 reactions and 3 genes.

reaction | equation | compartment | EC | gene rule | PMID
ATP:sulfate adenylyltransferase | ATP + Sulfate <-> PPi + APS | cytosol | 2.7.7.4 | CP102263_1_2250 and CP102263_1_2251 | -
ATP:adenylylsulfate 3'-phosphotransferase | ATP + APS -> H+ + ADP + 3-phosphoadenylylsulfate | cytosol | 2.7.1.25 | CP102263_1_2249 | -
ATP:selenate adenylyltransferase | ATP + Selenate -> H+ + PPi + Adenylylselenate | cytosol | 2.7.7.4 | CP102263_1_2250 and CP102263_1_2251 | -
ATP:adenylylsulfate 3'-phosphotransferase | ATP + Adenylylselenate -> H+ + ADP + 3'-Phosphoadenylylselenate | cytosol | 2.7.1.25 | CP102263_1_2249 | -